Path2Models BMID000000141644: Carbon fixation in photosynthetic organisms
Organism: Chlamydophila pecorum (strain ATCC VR-628 / E58)
16 reactions and 19 genes.
The model assigns no subsystems; reactions are grouped by the KEGG pathway of their KEGG reaction, so a group may be only a fragment of its pathway. Arrows are two-way because the pipeline did not curate directions.

1. D-fructose-1,6-bisphosphate D-glyceraldehyde-3-phosphate-lyase (glycerone-phosphate-forming) (MNXR2184_i), EC 4.1.2.13
   D-fructofuranose 1,6-bisphosphate(4-) <-> D-glyceraldehyde 3-phosphate + glycerone phosphate  (intracellular)
   Genes: G5S_0856 or MetaCyc_GHCA_791_MONOMER
   KEGG R01068, R01070

2. D-glyceraldehyde-3-phosphate:NAD+ oxidoreductase (phosphorylating) (MNXR2549_i), EC 1.2.1.12, 1.2.1.13, 1.2.1.59
   H(+) + NADH(2-) + 3-phosphonato-D-glyceroyl phosphate(4-) <-> D-glyceraldehyde 3-phosphate + NAD(+) + phosphate  (intracellular)
   Genes: G5S_0421 or MetaCyc_GHCA_400_MONOMER
   KEGG R01061

3. D-glyceraldehyde-3-phosphate aldose-ketose-isomerase (MNXR5115_i), EC 5.3.1.1
   glycerone phosphate <-> D-glyceraldehyde 3-phosphate  (intracellular)
   Genes: G5S_0651 or MetaCyc_GHCA_598_MONOMER
   KEGG R01015

4. Sedoheptulose-7-phosphate:D-glyceraldehyde-3-phosphate glycolaldehyde transferase (MNXR56324_i), EC 2.2.1.1
   sedoheptulose 7-phosphate(2-) + D-glyceraldehyde 3-phosphate <-> D-xylulose 5-phosphate(2-) + D-ribose 5-phosphate  (intracellular)
   Genes: G5S_0140 or MetaCyc_GHCA_133_MONOMER
   KEGG R01641

5. D-ribose-5-phosphate aldose-ketose-isomerase (MNXR55894_i), EC 5.3.1.20, 5.3.1.6
   D-ribulose 5-phosphate(2-) <-> D-ribose 5-phosphate  (intracellular)
   Genes: G5S_1011 or MetaCyc_GHCA_929_MONOMER
   KEGG R01056

6. D-Ribulose-5-phosphate 3-epimerase (MNXR4653_i), EC 5.1.3.1
   D-xylulose 5-phosphate(2-) <-> D-ribulose 5-phosphate(2-)  (intracellular)
   Genes: G5S_0954 or MetaCyc_GHCA_879_MONOMER
   KEGG R01529

7. D-Fructose 6-phosphate:D-glyceraldehyde-3-phosphate glycolaldehyde transferase (MNXR35646_i), EC 2.2.1.1
   D-xylulose 5-phosphate(2-) + D-erythrose 4-phosphate(2-) <-> D-glyceraldehyde 3-phosphate + beta-D-fructofuranose 6-phosphate(2-)  (intracellular)
   Genes: G5S_0140 or MetaCyc_GHCA_133_MONOMER
   KEGG R01067, R01830

8. D-glyceraldehyde-3-phosphate:NADP+ oxidoreductase (phosphorylating) (MNXR2550_i), EC 1.2.1.13, 1.2.1.59
   H(+) + 3-phosphonato-D-glyceroyl phosphate(4-) + NADPH <-> NADP(+) + D-glyceraldehyde 3-phosphate + phosphate  (intracellular)
   Genes: G5S_0421
   KEGG R01063

9. (S)-malate:NADP+ oxidoreductase (MNXR3468_i), EC 1.1.1.299, 1.1.1.82
   H(+) + oxaloacetate + NADPH <-> NADP(+) + (S)-malate  (intracellular)
   Genes: G5S_0001 or MetaCyc_GHCA_1_MONOMER
   KEGG R00343

10. (S)-malate:NAD+ oxidoreductase (MNXR3464_i), EC 1.1.1.299, 1.1.1.37, 1.1.1.38
   H(+) + NADH(2-) + oxaloacetate <-> NAD(+) + (S)-malate  (intracellular)
   Genes: G5S_0001 or MetaCyc_GHCA_1_MONOMER
   KEGG R00342

11. D-Fructose-1,6-bisphosphate 1-phosphohydrolase (MNXR39683_i), EC 3.1.3.11
   H2O + D-fructofuranose 1,6-bisphosphate(4-) <-> beta-D-fructofuranose 6-phosphate(2-) + phosphate  (intracellular)
   Genes: G5S_0983
   KEGG R00762, R04780

12. Sedoheptulose 1,7-bisphosphate D-glyceraldehyde-3-phosphate-lyase (MNXR2186_i), EC 4.1.2.-, 4.1.2.13
   D-erythrose 4-phosphate(2-) + glycerone phosphate <-> sedoheptulose 1,7-bisphosphate(4-)  (intracellular)
   Genes: G5S_0856
   KEGG R01829

13. ATP:3-phospho-D-glycerate 1-phosphotransferase (MNXR4189_i), EC 2.7.2.3
   3-phosphonato-D-glyceroyl phosphate(4-) + ADP <-> 3-phospho-D-glycerate + ATP  (intracellular)
   Genes: G5S_0368 or MetaCyc_GHCA_348_MONOMER
   KEGG R01512

14. ATP:oxaloacetate carboxy-lyase (transphosphorylating;phosphoenolpyruvate-forming) (MNXR4383_i), EC 4.1.1.49
   CO(2) + ADP + phosphoenolpyruvate <-> ATP + oxaloacetate  (intracellular)
   Genes: G5S_0191
   KEGG R00341

15. phosphate:oxaloacetate carboxy-lyase (adding phosphate;phosphoenolpyruvate-forming) (MNXR4381_i), EC 4.1.1.31
   H(+) + oxaloacetate + phosphate <-> CO(2) + H2O + phosphoenolpyruvate  (intracellular)
   Genes: G5S_0191
   KEGG R00345

16. L-Aspartate:2-oxoglutarate aminotransferase (MNXR32641_i), EC 2.6.1.1
   oxaloacetate + L-glutamate <-> 2-oxoglutarate + L-aspartate(1-)  (intracellular)
   Genes: MetaCyc_GHCA_540_MONOMER
   KEGG R00355